One subsystem of YT_bin_22_pep (JianfengLiu1/Biohydrogen_GEMs_iMeta), a genome-scale metabolic model of an organism or community that the file does not name: 18 reactions and 15 genes.
The model file names no subsystems; reactions are grouped by the subsystem or pathway that their identifiers have in BiGG, VMH, KEGG or MetaCyc, so a group may be only a fragment of its pathway.

1. 3-deoxy-D-arabino-heptulosonate 7-phosphate synthetase, EC 2.5.1.54
   D-Erythrose 4-phosphate + H2O + Phosphoenolpyruvate => 2-Dehydro-3-deoxy-D-arabino-heptonate 7-phosphate + Phosphate  (cytosol)
   Genes: YT_bin_22_GM000184

2. 3-dehydroquinate synthase, EC 4.2.3.4
   2-Dehydro-3-deoxy-D-arabino-heptonate 7-phosphate => 3-Dehydroquinate + Phosphate  (cytosol)

3. 3-dehydroquinate dehydratase, irreversible, EC 4.2.1.10
   3-Dehydroquinate => 3-Dehydroshikimate + H2O  (cytosol)
   Genes: YT_bin_22_GM002702

4. Shikimate dehydrogenase, EC 1.1.1.25, 1.1.1.282
   3-Dehydroshikimate + H+ + NADPH <=> NADP+ + Shikimate  (cytosol)
   Genes: YT_bin_22_GM000450

5. Shikimate kinase, EC 2.7.1.71
   ATP + Shikimate => ADP + H+ + Shikimate 5-phosphate  (cytosol)

6. 3-phosphoshikimate 1-carboxyvinyltransferase, EC 2.5.1.19
   Phosphoenolpyruvate + Shikimate 5-phosphate <=> 5-O-(1-Carboxyvinyl)-3-phosphoshikimate + Phosphate  (cytosol)

7. Chorismate synthase, EC 4.2.3.5
   5-O-(1-Carboxyvinyl)-3-phosphoshikimate => Chorismate + Phosphate  (cytosol)
   Genes: YT_bin_22_GM001177

8. Anthranilate synthase, EC 4.1.3.27
   Chorismate + L-Glutamine => Anthranilate + L-Glutamate + H+ + Pyruvate  (cytosol)
   Genes: YT_bin_22_GM000966

9. Anthranilate phosphoribosyltransferase, EC 2.4.2.18
   Anthranilate + 5-Phospho-alpha-D-ribose 1-diphosphate => Diphosphate + N-(5-Phospho-D-ribosyl)anthranilate  (cytosol)

10. Phosphoribosylanthranilate isomerase (irreversible), EC 5.3.1.24
   N-(5-Phospho-D-ribosyl)anthranilate => 1-(2-Carboxyphenylamino)-1-deoxy-D-ribulose 5-phosphate  (cytosol)
   Genes: YT_bin_22_GM000419

11. Indole-3-glycerol-phosphate synthase, EC 4.1.1.48
   1-(2-Carboxyphenylamino)-1-deoxy-D-ribulose 5-phosphate + H+ => C'-(3-Indolyl)-glycerol 3-phosphate + CO2 + H2O  (cytosol)
   Genes: YT_bin_22_GM000418

12. Tryptophan synthase (indoleglycerol phosphate), EC 4.2.1.20
   C'-(3-Indolyl)-glycerol 3-phosphate + L-Serine => Glyceraldehyde 3-phosphate + H2O + L-Tryptophan  (cytosol)
   Genes: YT_bin_22_GM000187 or YT_bin_22_GM000729 or (YT_bin_22_GM000187 and YT_bin_22_GM000729)

13. Tryptophan synthase (indoleglycerol phosphate), EC 4.1.2.8, 4.2.1.20
   C'-(3-Indolyl)-glycerol 3-phosphate => Glyceraldehyde 3-phosphate + Indole  (cytosol)
   Genes: YT_bin_22_GM000187

14. Tryptophan synthase (indole), EC 4.2.1.122, 4.2.1.20
   Indole + L-Serine => H2O + L-Tryptophan  (cytosol)
   Genes: YT_bin_22_GM000187 or YT_bin_22_GM000729

15. Phenylalanine transaminase, EC 2.6.1.1, 2.6.1.5, 2.6.1.57, 2.6.1.9
   2-Oxoglutarate + L-Phenylalanine <=> L-Glutamate + Phenylpyruvate  (cytosol)
   Genes: YT_bin_22_GM000306 or YT_bin_22_GM000967 or YT_bin_22_GM001136 or YT_bin_22_GM003276

16. Tyrosine transaminase, EC 2.6.1.1, 2.6.1.5, 2.6.1.57, 2.6.1.9
   2-Oxoglutarate + L-Tyrosine <=> 3-(4-Hydroxyphenyl)pyruvate + L-Glutamate  (cytosol)
   Genes: YT_bin_22_GM000306 or YT_bin_22_GM000967 or YT_bin_22_GM001136 or YT_bin_22_GM003276

17. Chorismate mutase, EC 5.4.99.5
   Chorismate => Prephenate  (cytosol)
   Genes: YT_bin_22_GM000284

18. Prephenate dehydrogenase, EC 1.3.1.12
   NAD+ + Prephenate => 3-(4-Hydroxyphenyl)pyruvate + CO2 + NADH  (cytosol)
   Genes: YT_bin_22_GM000185

Genes: YT_bin_22_GM000966, YT_bin_22_GM000284, YT_bin_22_GM001177, YT_bin_22_GM000184, YT_bin_22_GM002702, YT_bin_22_GM000418, YT_bin_22_GM000306, YT_bin_22_GM000967, YT_bin_22_GM001136, YT_bin_22_GM003276, YT_bin_22_GM000185, YT_bin_22_GM000419, YT_bin_22_GM000450, YT_bin_22_GM000187, YT_bin_22_GM000729

Subsystem: Tyrosine, Tryptophan, and Phenylalanine Metabolism